1262961.0 (lanl/friendlyNets): Galactose metabolism
Organism: Ruminococcus sp. CAG:563
7 reactions and 8 genes.
The model file names no subsystems; reactions are grouped by the subsystem or pathway that their identifiers have in BiGG, VMH, KEGG or MetaCyc, so a group may be only a fragment of its pathway.

- D-Tagatose 6-phosphate + ATP => D-Tagatose 1,6-biphosphate + ADP + H+ in the cytosol. ATP:D-tagatose-6-phosphate 1-phosphotransferase (EC 2.7.1.11, 2.7.1.144, 2.7.1.56), encoded by CDA90331.1.
- UDP-glucose <=> UDP-galactose in the cytosol. UDPglucose 4-epimerase (EC 5.1.3.2), encoded by CDA88747.1 or CDA91493.1 or CDA89217.1.
- Stachyose + H2O => Galactose + Melitose in the cytosol. a-galactosidase (stachyose) (EC 3.2.1.22), encoded by CDA88807.1 or CDA89249.1 or CDA88717.1.
- H2O + Melibiose <=> D-Glucose + Galactose in the cytosol. melibiose galactohydrolase (EC 3.2.1.22), encoded by CDA88807.1 or CDA89249.1 or CDA88717.1.
- ATP + Galactose => D-Galactose 1-phosphate + ADP + H+ in the cytosol. ATP:D-galactose 1-phosphotransferase (EC 2.7.1.6), encoded by CDA88963.1.
- Melitose + H2O => Sucrose + Galactose in the cytosol. Raffinose galactohydrolase (EC 3.2.1.22), encoded by CDA88807.1 or CDA89249.1 or CDA88717.1.
- Manninotriose + H2O => Galactose + Melibiose in the cytosol. rxn03838 (EC 3.2.1.22), encoded by CDA88807.1 or CDA89249.1 or CDA88717.1.

Genes: CDA90331.1, CDA88747.1, CDA91493.1, CDA89217.1, CDA88807.1, CDA89249.1, CDA88717.1, CDA88963.1